Isoquinoline alkaloid biosynthesis in Vibrio cholerae O1 str. 2010EL-1786
Subsystem of Path2Models BMID000000140810, a genome-scale metabolic model of Vibrio cholerae O1 str. 2010EL-1786. It holds 2 reactions and 2 genes.
The model assigns no subsystems; reactions are grouped by the KEGG pathway of their KEGG reaction, so a group may be only a fragment of its pathway. Arrows are two-way because the pipeline did not curate directions.

1. L-tyrosine:2-oxoglutarate aminotransferase (MNXR32524_i), EC 2.6.1.1, 2.6.1.5, 2.6.1.57, 2.6.1.9
   2-oxoglutarate + L-tyrosine zwitterion <-> 3-(4-hydroxyphenyl)pyruvate + L-glutamate  (intracellular)
   Genes: Vch1786_I0638 or Vch1786_I0796

2. L-Tyrosine:oxygen oxidoreductase (deaminating) (MNXR14134_i), EC 1.4.3.2
   H(+) + H2O + dioxygen + L-tyrosine zwitterion <-> H(+) + NH4(+) + 3-(4-hydroxyphenyl)pyruvate + hydrogen peroxide  (intracellular)
   Genes: Vch1786_I0638 or Vch1786_I0796